SRR9222396.asm1 (Gibbons-Lab/2021_microbiome_course_data): Cofactor and Prosthetic Group Biosynthesis
Organism: an organism or community that the file does not name
91 reactions and 61 genes.
The model file names no subsystems; reactions are grouped by the subsystem or pathway that their identifiers have in BiGG, VMH, KEGG or MetaCyc, so a group may be only a fragment of its pathway.

1. 4-aminobenzoate synthase (ADCL), EC 4.1.3.38
   4-amino-4-deoxychorismate -> 4-Aminobenzoate + H+ + Pyruvate  (cytosol)
   Genes: k141_246_99
   Rhea 16201, 16202; KEGG R05553; MetaNetX MNXR95436

2. Dihydropteroate synthase (DHPS2), EC 2.5.1.15
   4-Aminobenzoate + 6-hydroxymethyl-dihydropterin pyrophosphate -> Dihydropteroate + Diphosphate  (cytosol)
   Rhea 19949, 19950; KEGG R03067; MetaNetX MNXR140085

3. Dihydrofolate synthase (DHFS), EC 6.3.2.12, 6.3.2.17
   ATP + Dihydropteroate + L-Glutamate -> ADP + 7,8-Dihydrofolate + H+ + Phosphate  (cytosol)
   Genes: k141_75_4
   Rhea 23584, 23585; KEGG R02237; MetaNetX MNXR140043

4. Dihydrofolate reductase (DHFR), EC 1.5.1.3
   7,8-Dihydrofolate + H+ + NADPH <-> NADP+ + 5,6,7,8-Tetrahydrofolate  (cytosol)
   Genes: k141_250_14
   Rhea 15009, 15010; KEGG R00939; MetaNetX MNXR97401

5. 1-deoxy-D-xylulose 5-phosphate synthase (DXPS), EC 2.2.1.7
   Glyceraldehyde 3-phosphate + H+ + Pyruvate -> CO2 + 1-deoxy-D-xylulose 5-phosphate  (cytosol)
   Genes: k141_246_41
   Rhea 12605, 12606; KEGG R05636; MetaNetX MNXR97831

6. 1-deoxy-D-xylulose reductoisomerase (DXPRIi), EC 1.1.1.267
   1-deoxy-D-xylulose 5-phosphate + H+ + NADPH -> 2-C-methyl-D-erythritol 4-phosphate + NADP+  (cytosol)
   Genes: k141_251_10
   Rhea 13717, 13718; KEGG R05688; MetaNetX MNXR97830

7. 2-C-methyl-D-erythritol 4-phosphate cytidylyltransferase (MEPCT), EC 2.7.7.60
   2-C-methyl-D-erythritol 4-phosphate + CTP + H+ -> 4-(cytidine 5'-diphospho)-2-C-methyl-D-erythritol + Diphosphate  (cytosol)
   Genes: k141_169_28
   Rhea 13429, 13430; KEGG R05633; MetaNetX MNXR96807

8. 4-(cytidine 5'-diphospho)-2-C-methyl-D-erythritol kinase (CDPMEK), EC 2.7.1.148
   4-(cytidine 5'-diphospho)-2-C-methyl-D-erythritol + ATP -> 2-phospho-4-(cytidine 5'-diphospho)-2-C-methyl-D-erythritol + ADP + H+  (cytosol)
   Genes: k141_219_29
   Rhea 18437, 18438; KEGG R05634; MetaNetX MNXR96558

9. 2-C-methyl-D-erythritol 2,4-cyclodiphosphate synthase (MECDPS), EC 4.6.1.12
   2-phospho-4-(cytidine 5'-diphospho)-2-C-methyl-D-erythritol -> 2-C-methyl-D-erythritol 2,4-cyclodiphosphate + CMP  (cytosol)
   Genes: k141_169_28
   Rhea 23864, 23865; KEGG R05637; MetaNetX MNXR101424

10. 2C-methyl-D-erythritol 2,4 cyclodiphosphate dehydratase (MECDPDH2)
   2-C-methyl-D-erythritol 2,4-cyclodiphosphate + NADH -> 1-hydroxy-2-methyl-2-(E)-butenyl 4-diphosphate + H2O + NAD+  (cytosol)
   Genes: k141_251_8
   MetaNetX MNXR101448

11. 1-hydroxy-2-methyl-2-(E)-butenyl 4-diphosphate reductase (dmpp) (DMPPS), EC 1.17.1.2
   1-hydroxy-2-methyl-2-(E)-butenyl 4-diphosphate + H+ + NADH -> Dimethylallyl diphosphate + H2O + NAD+  (cytosol)
   Genes: k141_250_10
   MetaNetX MNXR97524

12. Dimethylallyltranstransferase (DMATT), EC 2.5.1.1
   Dimethylallyl diphosphate + Isopentenyl diphosphate -> Geranyl diphosphate + Diphosphate  (cytosol)
   Genes: k141_246_43
   Rhea 22408, 22409; KEGG R01658; MetaNetX MNXR97512

13. Geranyltranstransferase (GRTT), EC 2.5.1.10
   Geranyl diphosphate + Isopentenyl diphosphate -> Farnesyl diphosphate + Diphosphate  (cytosol)
   Genes: k141_246_43 or k141_251_12
   Rhea 19361, 19362; KEGG R02003; MetaNetX MNXR99634

14. Octaprenyl pyrophosphate synthase (OCTDPS), EC 2.5.1.90
   Farnesyl diphosphate + 5 Isopentenyl diphosphate -> All-trans-Octaprenyl diphosphate + 5 Diphosphate  (cytosol)
   Rhea 27798, 27799; KEGG R09248; MetaNetX MNXR102153

15. 1,4-dihydroxy-2-naphthoate octaprenyltransferase (DHNAOT)
   1,4-Dihydroxy-2-naphthoate + All-trans-Octaprenyl diphosphate -> 2-Demethylmenaquinone 8 + CO2 + H+ + Diphosphate  (cytosol)
   MetaNetX MNXR97406

16. Undecaprenyl diphosphate synthase (UDCPDPS), EC 2.5.1.31
   Farnesyl diphosphate + 8 Isopentenyl diphosphate + H+ -> 8 Diphosphate + Undecaprenyl diphosphate  (cytosol)
   Genes: k141_251_12
   MetaNetX MNXR105043

17. 1-hydroxy-2-methyl-2-(E)-butenyl 4-diphosphate reductase (ipdp) (IPDPS), EC 1.17.1.2
   1-hydroxy-2-methyl-2-(E)-butenyl 4-diphosphate + H+ + NADH -> H2O + Isopentenyl diphosphate + NAD+  (cytosol)
   Genes: k141_250_10
   MetaNetX MNXR100874

18. Pyridoxine 5'-phosphate synthase (PDX5PS)
   1-deoxy-D-xylulose 5-phosphate + NAD+ + O-Phospho-4-hydroxy-L-threonine -> CO2 + 2 H2O + H+ + NADH + Pyridoxine 5'-phosphate + Phosphate  (cytosol)
   Genes: k141_232_22
   MetaNetX MNXR102439

19. Pyridoxine 5'-phosphate oxidase (PDX5POi), EC 1.4.3.5
   O2 + Pyridoxine 5'-phosphate -> Hydrogen peroxide + Pyridoxal 5'-phosphate  (cytosol)
   Genes: k141_228_25
   Rhea 15149, 15150; KEGG R00278; MetaNetX MNXR102438

20. D-alanine transaminase (ALATA_D2)
   D-Alanine + Pyridoxal 5'-phosphate -> Pyridoxamine 5'-phosphate + Pyruvate  (cytosol)
   Genes: k141_240_8
   Rhea 28562, 28563; KEGG R01147; MetaNetX MNXR95697

21. Pyridoxamine 5'-phosphate oxidase (PYAM5PO), EC 1.4.3.5
   H2O + O2 + Pyridoxamine 5'-phosphate -> Hydrogen peroxide + Ammonium + Pyridoxal 5'-phosphate  (cytosol)
   Genes: k141_228_25
   Rhea 15817, 15818; KEGG R00277; MetaNetX MNXR103355

22. Alanine transaminase (ALATA_L2)
   L-Alanine + Pyridoxal 5'-phosphate -> Pyridoxamine 5'-phosphate + Pyruvate  (cytosol)
   Genes: k141_240_8
   Rhea 30023, 30024; MetaNetX MNXR95699

23. Pyridoxal 5-phosphate phosphatase (PYDXPP), EC 3.1.3.74
   H2O + Pyridoxal 5'-phosphate -> Phosphate + Pyridoxal  (cytosol)
   Genes: k141_170_29
   Rhea 20533, 20534; KEGG R00173; MetaNetX MNXR103368

24. Pyridoxal kinase (PYDXK), EC 2.7.1.35
   ATP + Pyridoxal -> ADP + H+ + Pyridoxal 5'-phosphate  (cytosol)
   Rhea 10224, 10225; KEGG R00174; MetaNetX MNXR103361

25. Pyridoxal 5-phosphate synthase (PYDXS), EC 4.3.3.6
   Glyceraldehyde 3-phosphate + L-Glutamine + D-Ribulose 5-phosphate <-> L-Glutamate + 3 H2O + H+ + Phosphate + Pyridoxal 5'-phosphate  (cytosol)
   KEGG R07456; MetaNetX MNXR103369

26. Glutamyl-tRNA synthetase (GLUTRS), EC 6.1.1.17, 6.1.1.24
   ATP + L-Glutamate + TRNA (Glu) -> AMP + L-Glutamyl-tRNA(Glu) + Diphosphate  (cytosol)
   Genes: k141_252_2
   KEGG R05578; MetaNetX MNXR100295

27. Glutamyl-tRNA reductase (GLUTRR), EC 1.2.1.70
   L-Glutamyl-tRNA(Glu) + H+ + NADPH -> L-Glutamate 1-semialdehyde + NADP+ + TRNA (Glu)  (cytosol)
   KEGG R04109; MetaNetX MNXR100294

28. Glutamate-1-semialdehyde aminotransferase (G1SAT), EC 5.4.3.8
   L-Glutamate 1-semialdehyde <-> 5-Amino-4-oxopentanoate  (cytosol)
   Rhea 14265, 14266; KEGG R02272; MetaNetX MNXR99850

29. Porphobilinogen synthase (PPBNGS), EC 4.2.1.24
   2 5-Amino-4-oxopentanoate -> 2 H2O + H+ + Porphobilinogen  (cytosol)
   Rhea 24064, 24065; KEGG R00036; MetaNetX MNXR103095

30. O-Phospho-4-hydroxy-L-threonine:2-oxoglutarate aminotransferase (OHPBAT), EC 2.6.1.52
   L-Glutamate + 2-Oxo-3-hydroxy-4-phosphobutanoate <-> 2-Oxoglutarate + O-Phospho-4-hydroxy-L-threonine  (cytosol)
   Genes: k141_66_2
   Rhea 16573, 16574; KEGG R05085; MetaNetX MNXR102169

31. 4-Hydroxy-L-threonine synthase (4HTHRS), EC 4.2.3.1
   H2O + O-Phospho-4-hydroxy-L-threonine -> 4-Hydroxy-L-threonine + Phosphate  (cytosol)
   Genes: k141_246_206
   Rhea 30659, 30660; KEGG R05086; MetaNetX MNXR95024

32. 4-Hydroxy-L-threonine kinase (4HTHRK), EC 2.7.1
   4-Hydroxy-L-threonine + ATP -> ADP + H+ + O-Phospho-4-hydroxy-L-threonine  (cytosol)
   Genes: k141_79_13
   Rhea 28787, 28788; MetaNetX MNXR95023

33. Pyridoxine 5-phosphate phosphatase (PDXPP), EC 3.1.3.74
   H2O + Pyridoxine 5'-phosphate -> Phosphate + Pyridoxine  (cytosol)
   Genes: k141_170_29
   Rhea 25112, 25113; KEGG R01911; MetaNetX MNXR102440

34. Pyridoxine kinase (PYDXNK), EC 2.7.1.35
   ATP + Pyridoxine -> ADP + H+ + Pyridoxine 5'-phosphate  (cytosol)
   Rhea 25108, 25109; KEGG R01909; MetaNetX MNXR103362

35. Thiazole phosphate synthesis (THZPSN)
   ATP + L-Cysteine + 1-deoxy-D-xylulose 5-phosphate + L-Tyrosine -> 4-Hydroxy-benzyl alcohol + 4-Methyl-5-(2-phosphoethyl)-thiazole + L-Alanine + AMP + CO2 + H2O + H+ + Diphosphate  (cytosol)
   Genes: k141_106_2 or k141_231_12 or (k141_106_2 and k141_231_12)
   MetaNetX MNXR104858

36. Thiamine-phosphate diphosphorylase (TMPPP), EC 2.5.1.3
   2-Methyl-4-amino-5-hydroxymethylpyrimidine diphosphate + 4-Methyl-5-(2-phosphoethyl)-thiazole + H+ -> Diphosphate + Thiamin monophosphate  (cytosol)
   Rhea 22328, 22329; KEGG R03223; MetaNetX MNXR104908

37. Thiamine-phosphate kinase (TMPK), EC 2.7.4.16
   ATP + Thiamin monophosphate -> ADP + Thiamine diphosphate  (cytosol)
   Genes: k141_231_12
   Rhea 15913, 15914; KEGG R00617; MetaNetX MNXR104907

38. Thiamin pyrophosphatase (TDP), EC 3.6.1.-, 3.6.1.15
   H2O + Thiamine diphosphate -> H+ + Phosphate + Thiamin monophosphate  (cytosol)
   Genes: k141_179_6 or k141_187_17
   Rhea 27998, 27999; KEGG R00615; MetaNetX MNXR104756

39. 4-amino-2-methyl-5-phosphomethylpyrimidine synthetase (AMPMS2)
   5-amino-1-(5-phospho-D-ribosyl)imidazole + H2O + NAD+ -> 4-Amino-2-methyl-5-phosphomethylpyrimidine + 2 Formate + 3 H+ + NADH  (cytosol)
   MetaNetX MNXR142626

40. Phosphomethylpyrimidine kinase (PMPK), EC 2.7.4.7
   4-Amino-2-methyl-5-phosphomethylpyrimidine + ATP -> 2-Methyl-4-amino-5-hydroxymethylpyrimidine diphosphate + ADP  (cytosol)
   MetaNetX MNXR143305

41. 2-Methyl-4-amino-5-hydroxymethylpyrimidine diphosphatase (2MAHMP)
   2-Methyl-4-amino-5-hydroxymethylpyrimidine diphosphate + H2O -> 4-Amino-2-methyl-5-phosphomethylpyrimidine + H+ + Phosphate  (cytosol)
   Genes: k141_187_17
   MetaNetX MNXR142616

42. 1-Deoxy-D-xylulose kinase (DXYLK), EC 2.7.1
   ATP + 1-deoxy-D-xylulose -> ADP + 1-deoxy-D-xylulose 5-phosphate + H+  (cytosol)
   Genes: k141_218_5
   Rhea 27990, 27991; MetaNetX MNXR97832

43. R01195 (FPRA)
   Reduced ferredoxin + H+ + NADP+ -> Oxidized ferredoxin + NADPH  (cytosol)
   Genes: k141_219_3

44. GDP diphosphokinase (GDPDPK), EC 2.7.6.5
   ATP + GDP -> AMP + H+ + Guanosine 3',5'-bis(diphosphate)  (cytosol)
   Genes: k141_169_21
   Rhea 28098, 28099; MetaNetX MNXR100088

45. Guanosine-3',5'-bis(diphosphate) 3'-diphosphatase (PPGPPDP), EC 3.1.7.2
   H2O + Guanosine 3',5'-bis(diphosphate) -> GDP + Diphosphate  (cytosol)
   Genes: k141_169_21
   Rhea 14253, 14254; KEGG R00336; MetaNetX MNXR103109

46. Glutathione oxidoreductase (GTHOr), EC 1.8.1.7
   Oxidized glutathione + H+ + NADPH <-> 2 Reduced glutathione + NADP+  (cytosol)
   Rhea 11740, 11741; KEGG R00115; MetaNetX MNXR100098

47. Glutathione hydralase (periplasmic) (GTHRDHpp), EC 3.4.19.13
   Reduced glutathione + H2O -> Cys Gly + L-Glutamate  (periplasm)
   Rhea 28807, 28808; KEGG R00494; MetaNetX MNXR100136

48. GTP cyclohydrolase I (GTPCI), EC 3.5.4.16
   GTP + H2O -> 2-Amino-4-hydroxy-6-(erythro-1,2,3-trihydroxypropyl)dihydropteridine triphosphate + Formate + H+  (cytosol)
   Rhea 17473, 17474; KEGG R00424; MetaNetX MNXR100453

49. Dihydroneopterin triphosphate pyrophosphatase (DNTPPA), EC 3.6.1.67
   2-Amino-4-hydroxy-6-(erythro-1,2,3-trihydroxypropyl)dihydropteridine triphosphate + H2O -> Dihydroneopterin monophosphate + H+ + Diphosphate  (cytosol)
   Genes: k141_138_24 or k141_140_38 or k141_155_53 or k141_225_10
   Rhea 25302, 25303; KEGG R04638; MetaNetX MNXR97680

50. Dihydroneopterin monophosphate dephosphorylase (DNMPPA), EC 3.6.1.-
   Dihydroneopterin monophosphate + H2O -> Dihydroneopterin + Phosphate  (cytosol)
   Genes: k141_138_24 or k141_140_38 or k141_155_53
   Rhea 25306, 25307; KEGG R04621; MetaNetX MNXR126238

51. Dihydroneopterin aldolase reversible (DHNPA2r), EC 4.1.2.25
   Dihydroneopterin <-> 6-hydroxymethyl dihydropterin + Glycolaldehyde  (cytosol)
   Genes: k141_138_22
   Rhea 10540, 10541; KEGG R03504; MetaNetX MNXR125603

52. 6-hydroxymethyl-dihydropterin pyrophosphokinase (HPPK2), EC 2.7.6.3
   6-hydroxymethyl dihydropterin + ATP -> 6-hydroxymethyl-dihydropterin pyrophosphate + AMP + H+  (cytosol)
   Rhea 11412, 11413; KEGG R03503; MetaNetX MNXR100694

53. GTP diphosphokinase (GTPDPK), EC 2.7.6.5
   ATP + GTP -> AMP + Guanosine 3'-diphosphate 5'-triphosphate + H+  (cytosol)
   Genes: k141_169_21
   Rhea 22088, 22089; KEGG R00429; MetaNetX MNXR100457

54. Guanosine 3'-diphosphate 5'-triphosphate 3'-diphosphatase (GDPTPDP), EC 3.1.7.2
   Guanosine 3'-diphosphate 5'-triphosphate + H2O -> GTP + Diphosphate  (cytosol)
   Genes: k141_169_21
   Rhea 33055, 33056; MetaNetX MNXR100094

55. Hydroxyethylthiazole kinase (HETZK), EC 2.7.1.50
   4-Methyl-5-(2-hydroxyethyl)-thiazole + ATP -> 4-Methyl-5-(2-phosphoethyl)-thiazole + ADP + H+  (cytosol)
   Rhea 24212, 24213; KEGG R04448; MetaNetX MNXR100611

56. L threonine kinase (LTHRK), EC 2.7.1.177
   ATP + L-Threonine -> ADP + H+ + L-Threonine O-3-phosphate  (cytosol)
   Genes: k141_189_26
   Rhea 33707, 33708; KEGG R06531; MetaNetX MNXR101251

57. L threonine phosphate decarboxylase (THRPDC), EC 4.1.1.81
   H+ + L-Threonine O-3-phosphate -> D-1-Aminopropan-2-ol O-phosphate + CO2  (cytosol)
   Genes: k141_153_9 or k141_77_1
   Rhea 11492, 11493; KEGG R06530; MetaNetX MNXR104843

58. NAD diphosphatase (NADDP), EC 3.6.1.22, 3.6.1.9
   H2O + NAD+ -> AMP + 2 H+ + NMN  (cytosol)
   Genes: k141_228_16 or k141_246_122
   Rhea 11800, 11801; KEGG R00103; MetaNetX MNXR101861

59. Nicotinamide-nucleotide adenylyltransferase (NMNAT), EC 2.7.7.1, 2.7.7.18
   ATP + H+ + NMN -> NAD+ + Diphosphate  (cytosol)
   Genes: k141_162_30 or k141_179_4
   Rhea 21360, 21361; KEGG R00137; MetaNetX MNXR95841

60. Nicotinamide-nucleotide amidase (NMNDA), EC 3.5.1.42
   H2O + NMN -> Ammonium + Nicotinate D-ribonucleotide  (cytosol)
   Genes: k141_231_13
   Rhea 12400, 12401; KEGG R02322; MetaNetX MNXR101969

61. NAD kinase (NADK), EC 2.7.1.23
   ATP + NAD+ -> ADP + H+ + NADP+  (cytosol)
   Genes: k141_246_39
   Rhea 18629, 18630; KEGG R00104; MetaNetX MNXR101882

62. NAD synthase (nh3) (NADS1), EC 6.3.1.5, 6.3.5.1
   ATP + Deamino-NAD+ + Ammonium -> AMP + H+ + NAD+ + Diphosphate  (cytosol)
   Genes: k141_176_33
   Rhea 21188, 21189; KEGG R00189; MetaNetX MNXR101897

63. Nicotinamidase (NNAM), EC 3.5.1.19
   H2O + Nicotinamide -> Nicotinate + Ammonium  (cytosol)
   Genes: k141_125_17
   Rhea 14545, 14546; KEGG R01268; MetaNetX MNXR101977

64. Nicotinic acid mononucleotide pyrophosphorylase (NAMNPP), EC 6.3.4.21
   ATP + H2O + Nicotinate + 5-Phospho-alpha-D-ribose 1-diphosphate -> ADP + Nicotinate D-ribonucleotide + Phosphate + Diphosphate  (cytosol)
   Genes: k141_40_7
   Rhea 36163, 36164; KEGG R01724; MetaNetX MNXR101909

65. Naphthoate synthase (NPHS), EC 4.1.3.36
   O-Succinylbenzoyl-CoA -> CoA + 1,4-Dihydroxy-2-naphthoate  (cytosol)
   Rhea 15525, 15526; KEGG R04150; MetaNetX MNXR102012

66. Phosphopantothenoylcysteine decarboxylase (PPCDC), EC 4.1.1.36
   N-((R)-4-Phosphopantothenoyl)-L-cysteine + H+ -> CO2 + Pantetheine 4'-phosphate  (cytosol)
   Rhea 16793, 16794; KEGG R03269; MetaNetX MNXR103098

67. Pantetheine-phosphate adenylyltransferase (PTPATi), EC 2.7.7.3
   ATP + H+ + Pantetheine 4'-phosphate -> Dephospho-CoA + Diphosphate  (cytosol)
   Genes: k141_162_30 or k141_189_10
   Rhea 19801, 19802; KEGG R03035; MetaNetX MNXR95892

68. Dephospho-CoA kinase (DPCOAK), EC 2.7.1.24
   ATP + Dephospho-CoA -> ADP + CoA + H+  (cytosol)
   Genes: k141_189_10
   Rhea 18245, 18246; KEGG R00130; MetaNetX MNXR97762

69. Riboflavin kinase (RBFK), EC 2.7.1.26
   ATP + Riboflavin C17H20N4O6 -> ADP + FMN C17H19N4O9P + H+  (cytosol)
   Genes: k141_204_117
   Rhea 14357, 14358; KEGG R00549; MetaNetX MNXR103429

70. FMN adenylyltransferase (FMNAT), EC 2.7.7.2
   ATP + FMN C17H19N4O9P + H+ -> FAD + Diphosphate  (cytosol)
   Genes: k141_204_117
   Rhea 17237, 17238; KEGG R00161; MetaNetX MNXR95501

71. FMN reductase (FMNRx2), EC 1.5.1.-, 1.5.1.38, 1.5.1.39
   FMN C17H19N4O9P + H+ + NADPH -> Reduced FMN + NADP+  (cytosol)
   Genes: k141_187_21 or k141_246_10
   Rhea 21624, 21625; KEGG R05706; MetaNetX MNXR99597

72. MNXR18583 (DMBI)
   Reduced FMN + NADH + O2 <-> H+ + Barbiturate + 5,6-Dimethylbenzimidazole + D-Erythrose 4-phosphate + H2O + NAD+  (cytosol)

73. Erythrose 4-phosphate dehydrogenase (E4PD), EC 1.2.1.72
   D-Erythrose 4-phosphate + H2O + NAD+ <-> 4-Phospho-D-erythronate + 2 H+ + NADH  (cytosol)
   Genes: k141_22_15
   Rhea 12056, 12057; KEGG R01825; MetaNetX MNXR97842

74. Erythronate 4-phosphate (4per) dehydrogenase (PERD), EC 1.1.1.290
   4-Phospho-D-erythronate + NAD+ <-> H+ + NADH + 2-Oxo-3-hydroxy-4-phosphobutanoate  (cytosol)
   Genes: k141_102_30 or k141_228_4
   Rhea 18829, 18830; KEGG R04210; MetaNetX MNXR102495

75. Thiamine kinase (TMK), EC 2.7.1.89
   ATP + Thiamin -> ADP + H+ + Thiamin monophosphate  (cytosol)
   Genes: k141_246_100
   MetaNetX MNXR138875

76. Uroporphyrinogen-III synthase (UPP3S), EC 4.2.1.75
   Hydroxymethylbilane -> H2O + Uroporphyrinogen III  (cytosol)
   Genes: k141_227_1
   Rhea 18965, 18966; KEGG R03165; MetaNetX MNXR105139

77. Uroporphyrinogen methyltransferase (UPP3MT), EC 2.1.1.107
   2 S-Adenosyl-L-methionine + Uroporphyrinogen III -> 2 S-Adenosyl-L-homocysteine + Dihydrosirohydrochlorin + H+  (cytosol)
   Genes: k141_227_1
   Rhea 32459, 32460; KEGG R03194; MetaNetX MNXR105137

78. Sirohydrochlorin dehydrogenase (NAD) (SHCHD2), EC 1.3.1.76
   Dihydrosirohydrochlorin + NAD+ -> H+ + NADH + Sirohydrochlorin  (cytosol)
   Genes: k141_227_1
   Rhea 15613, 15614; KEGG R03947; MetaNetX MNXR104373

79. Sirohydrochlorin ferrochelatase (SHCHF), EC 4.99.1.4
   Fe2+ + Sirohydrochlorin -> 3 H+ + Siroheme  (cytosol)
   Genes: k141_227_1
   Rhea 24360, 24361; KEGG R02864; MetaNetX MNXR104375

80. Uroporphyrinogen decarboxylase (uroporphyrinogen III) (UPPDC1), EC 4.1.1.37
   4 H+ + Uroporphyrinogen III -> 4 CO2 + Coproporphyrinogen III  (cytosol)
   Genes: k141_232_34
   Rhea 19865, 19866; KEGG R03197; MetaNetX MNXR105140

81. Coproporphyrinogen oxidase (O2 required) (CPPPGO), EC 1.3.3.3
   Coproporphyrinogen III + 2 H+ + O2 -> 2 CO2 + 2 H2O + Protoporphyrinogen IX  (cytosol)
   Genes: k141_169_18 or k141_252_8
   Rhea 18257, 18258; KEGG R03220; MetaNetX MNXR96880

82. Protoporphyrinogen oxidase (aerobic) (PPPGO), EC 1.3.3.4
   1.5 O2 + Protoporphyrinogen IX -> 3 H2O + Protoporphyrin  (cytosol)
   MetaNetX MNXR103128

83. Ferrochelatase (FCLT), EC 4.99.1.1
   Fe2+ + Protoporphyrin -> 2 H+ + Protoheme  (cytosol)
   Rhea 22584, 22585; KEGG R00310; MetaNetX MNXR99471

84. Oxygen Independent coproporphyrinogen-III oxidase (CPPPGO2), EC 1.3.98.3, 1.3.99.22
   2 S-Adenosyl-L-methionine + Coproporphyrinogen III -> 2 CO2 + 2 5'-Deoxyadenosine + 2 L-Methionine + Protoporphyrinogen IX  (cytosol)
   Genes: k141_169_18 or k141_252_8
   Rhea 15425, 15426; KEGG R06895; MetaNetX MNXR96881

85. 5'-deoxyadenosine nuclosidase (5DOAN)
   5'-Deoxyadenosine + H2O -> 5'-deoxyribose + Adenine  (cytosol)
   Genes: k141_42_96
   Rhea 29859, 29860; MetaNetX MNXR95069

86. 3-methyl-2-oxobutanoate hydroxymethyltransferase (MOHMT), EC 2.1.2.11
   3-Methyl-2-oxobutanoate + H2O + 5,10-Methylenetetrahydrofolate -> 2-Dehydropantoate + 5,6,7,8-Tetrahydrofolate  (cytosol)
   Rhea 11824, 11825; KEGG R01226; MetaNetX MNXR101702

87. 2-dehydropantoate 2-reductase (DPR), EC 1.1.1.169
   2-Dehydropantoate + H+ + NADPH -> NADP+ + (R)-Pantoate  (cytosol)
   Genes: k141_221_2 or k141_246_92
   Rhea 16233, 16234; KEGG R02472; MetaNetX MNXR97779

88. Pantothenate synthase (PANTS), EC 6.3.2.1
   Beta-Alanine + ATP + (R)-Pantoate -> AMP + H+ + (R)-Pantothenate + Diphosphate  (cytosol)
   Genes: k141_250_8
   Rhea 10912, 10913; KEGG R02473; MetaNetX MNXR102345

89. Pantothenate kinase (PNTK), EC 2.7.1.33
   ATP + (R)-Pantothenate -> D-4'-Phosphopantothenate + ADP + H+  (cytosol)
   Genes: k141_236_11 or k141_43_9
   Rhea 16373, 16374; KEGG R03018; MetaNetX MNXR103050

90. Quinolinate synthase (QULNS), EC 2.5.1.72
   Dihydroxyacetone phosphate + Iminoaspartate -> 2 H2O + Phosphate + Quinolinate  (cytosol)
   Rhea 25888, 25889; KEGG R04292; MetaNetX MNXR103400

91. Nicotinate-nucleotide diphosphorylase (carboxylating) (NNDPR), EC 2.4.2.19
   2 H+ + 5-Phospho-alpha-D-ribose 1-diphosphate + Quinolinate -> CO2 + Nicotinate D-ribonucleotide + Diphosphate  (cytosol)
   Rhea 12733, 12734; KEGG R03348; MetaNetX MNXR101980

Genes: k141_187_17, k141_79_13, k141_246_206, k141_42_96, k141_246_99, k141_240_8, k141_219_29, k141_169_18, k141_252_8, k141_250_14, k141_75_4, k141_138_22, k141_246_43, k141_250_10, k141_138_24, k141_140_38, k141_155_53, k141_225_10, k141_189_10, k141_221_2, k141_246_92, k141_251_10, k141_246_41, k141_218_5, k141_22_15, k141_204_117, k141_187_21, k141_246_10, k141_219_3, k141_169_21, k141_252_2, k141_251_12, k141_189_26, k141_251_8, k141_169_28, k141_228_16, k141_246_122, k141_246_39, k141_176_33, k141_40_7, k141_162_30, k141_179_4, k141_231_13, k141_125_17, k141_66_2, k141_250_8, k141_228_25, k141_232_22, k141_170_29, k141_102_30, k141_228_4, k141_236_11, k141_43_9, k141_227_1, k141_179_6, k141_153_9, k141_77_1, k141_106_2, k141_231_12, k141_246_100, k141_232_34